# Nitrogen cycle - Peribacillus sp. R9-11
KEGG pathway peri01310
Organism: Peribacillus sp. R9-11 (Prokaryotes > Bacteria > Bacilli > Peribacillus)
Genes are placed on KEGG's reference pathway by orthology. The organism may not use every step.
Class: Pathway map

## Assimilatory nitrate reduction, nitrate => ammonia (module M00531, complete in this genome)
1) Nitrate => Nitrite. Nitrite + Acceptor + H2O <=> Nitrate + Reduced acceptor (R00798, EC 1.7.99.-). Catalysed by assimilatory nitrate reductase catalytic subunit: RE409_12035.
2) Nitrite => Ammonia. Ammonia + 2 H2O + 6 Oxidized ferredoxin <=> Nitrite + 6 Reduced ferredoxin + 6 H+ (R00790, EC 1.7.7.1). Catalysed by ferredoxin-nitrite reductase: RE409_15525.

## Modules complete in this genome
  Assimilatory nitrate reduction, nitrate => ammonia (M00531)
